A KEGG organism pathway
Organism: Staphylococcus aureus subsp. aureus USA300_FPR3757 (CA-MRSA) (Prokaryotes > Bacteria > Bacilli > Staphylococcus)
Genes are placed on KEGG's reference pathway by orthology. The organism may not use every step.

[Reaction sequence 1]
Step 1: trans,trans-Farnesyl diphosphate => Presqualene diphosphate. 2 trans,trans-Farnesyl diphosphate <=> Diphosphate + Presqualene diphosphate (R00702, EC 2.5.1.96). Catalysed by 4,4'-diapophytoene synthase: crtM (SAUSA300_2499).
Step 2: Presqualene diphosphate => 4,4'-Diapophytoene. Presqualene diphosphate <=> 4,4'-Diapophytoene + Diphosphate (R09793, EC 2.5.1.96). Catalysed by 4,4'-diapophytoene synthase: crtM.
Step 3: 4,4'-Diapophytoene => 4,4'-Diaponeurosporene. 4,4'-Diapophytoene + 3 FAD <=> 4,4'-Diaponeurosporene + 3 FADH2 (R07653, EC 1.3.8.2). Catalysed by 4,4'-diapophytoene desaturase: crtN (SAUSA300_2498).
Step 4: 4,4'-Diaponeurosporene => 4,4'-Diaponeurosporen-4-al. 4,4'-Diaponeurosporene + 2 Reduced acceptor + 2 Oxygen <=> 4,4'-Diaponeurosporen-4-al + 2 Acceptor + 3 H2O (R09727, EC 1.14.99.44). Catalysed by diapolycopene oxygenase: SAUSA300_2501.
Step 5: 4,4'-Diaponeurosporen-4-al => 4,4'-Diaponeurosporenic acid. 4,4'-Diaponeurosporen-4-al + Reduced acceptor + Oxygen <=> 4,4'-Diaponeurosporenic acid + Acceptor + H2O (R09728, EC 1.2.99.-). Catalysed by 4,4'-diapolycopenoate synthase / 4,4'-diaponeurosporenal dehydrogenase: aldA2 (SAUSA300_1901); diapolycopene oxygenase: SAUSA300_2501.
Step 6: 4,4'-Diaponeurosporenic acid <=> Glucosyl-4,4'-diaponeurosporenoate (R07655, EC 2.4.1.-). Catalysed by 4,4'-diaponeurosporenoate glycosyltransferase: SAUSA300_2500.
Step 7: Glucosyl-4,4'-diaponeurosporenoate <=> Staphyloxanthin (R07656, EC 2.3.1.-). Catalysed by glycosyl-4,4'-diaponeurosporenoate acyltransferase: SAUSA300_2502.

[Further reactions]
- 4,4'-Diaponeurosporene => 4,4'-Diaponeurosporenic acid. 4,4'-Diaponeurosporene + 3 Reduced acceptor + 3 Oxygen <=> 4,4'-Diaponeurosporenic acid + 3 Acceptor + 4 H2O (R07654). Catalysed by diapolycopene oxygenase: SAUSA300_2501.
- 4,4'-Diaponeurosporene => 4,4'-Diapolycopene. 4,4'-Diaponeurosporene + FAD <=> 4,4'-Diapolycopene + FADH2 (R09746, EC 1.3.8.2). Catalysed by 4,4'-diapophytoene desaturase: crtN.
- 4,4'-Diapolycopene => 4,4'-Diapolycopenedial. 4,4'-Diapolycopene + 4 Reduced acceptor + 4 Oxygen <=> 4,4'-Diapolycopenedial + 4 Acceptor + 6 H2O (R09671, EC 1.14.99.44). Catalysed by diapolycopene oxygenase: SAUSA300_2501.
- 4,4'-Diapolycopenedial => 4,4'-Diapolycopene-4,4'-dioate. 4,4'-Diapolycopenedial + 2 H2O + 2 Acceptor <=> 4,4'-Diapolycopene-4,4'-dioate + 2 Reduced acceptor (R11914, EC 1.2.99.10). Catalysed by 4,4'-diapolycopenoate synthase / 4,4'-diaponeurosporenal dehydrogenase: aldA2.

Name of this pathway: Carotenoid biosynthesis - Staphylococcus aureus subsp. aureus USA300_FPR3757 (CA-MRSA)
KEGG pathway saa00906
Class: Metabolism > Metabolism of terpenoids and polyketides

[Modules complete in this genome]
- Staphyloxanthin biosynthesis, bacteria, farnesyl-PP => staphyloxanthin (M01038)
